Nucleotide interconversion in Lactobacillus iners LactinV 03V1 b
Subsystem of AGORA2 Lactobacillus iners LactinV 03V1 b, a genome-scale metabolic model of Lactobacillus iners LactinV 03V1 b, version 2.01. It holds 49 reactions and 37 genes.
Reactions are grouped by the subsystem they have in other AGORA2 strains.

- 2,3-cyclic UMP(1-) + H2O → 3-UMP(2-) + H+ in the cytoplasm. 2,3-Cyclic UMP 3-nucleotidohydrolase (EC 3.1.4.16), encoded by WP_006732426.1. MetaNetX MNXR34.
- 2,3-Cyclic CMP + H2O → 3-cmp + H+ in the cytoplasm. 2,3-Cyclic CMP 3-nucleotidohydrolase (EC 3.1.4.16), encoded by WP_006732426.1. MetaNetX MNXR35.
- 2,3-Cyclic AMP + H2O → 3-AMP(2-) + H+ in the cytoplasm. 2,3-Cyclic AMP 3-nucleotidohydrolase (EC 3.1.4.16), encoded by WP_006732426.1. MetaNetX MNXR36.
- 2,3-Cyclic GMP + H2O → 3-GMP + H+ in the cytoplasm. 2,3-Cyclic GMP 3-nucleotidohydrolase (EC 3.1.4.16), encoded by WP_006732426.1. MetaNetX MNXR37.
- AMP + ATP ⇌ 2 ADP in the cytoplasm. Adenylate Kinase (EC 2.7.4.3), encoded by WP_006729430.1 or HMPREF9212_RS03800. Rhea 12976; KEGG R00127; MetaNetX MNXR95450.
- ATP → 3,5-cyclic AMP(1-) + Diphosphate in the cytoplasm. Adenylate Cyclase (EC 4.6.1.1), encoded by HMPREF9212_RS04955 or WP_006732719.1 or WP_006732719.1 or HMPREF9212_RS04955. Rhea 15392; KEGG R00089; MetaNetX MNXR95444.
- Adenosine + ATP → ADP + AMP + H+ in the cytoplasm. Adenosine Kinase (EC 2.7.1.20, 2.7.1.74), encoded by WP_006730200.1 or HMPREF9212_RS05745. Rhea 20827; KEGG R00185; MetaNetX MNXR95456.
- ADPribose + H2O → AMP + 2 H+ + alpha-D-Ribose 5-phosphate in the cytoplasm. ADPribose Diphosphatase (EC 3.6.1.13), encoded by WP_006732675.1 or HMPREF9212_RS04750 or WP_006730937.1 or HMPREF9212_RS03115. MetaNetX MNXR95480.
- H2O + adenosine 3,5-bismonophosphate(4-) → AMP + phosphate in the cytoplasm. 3, 5-Bisphosphate Nucleotidase (EC 3.1.3.7, 3.1.3.97), no gene assigned. Rhea 10043; KEGG R00188; MetaNetX MNXR96321.
- ATP + Ammonium + UTP → ADP + CTP + 2 H+ + phosphate in the cytoplasm. CTP Synthase (NH3) (EC 6.3.4.2), encoded by HMPREF9212_RS06570. Rhea 16600; KEGG R00571; MetaNetX MNXR96944.
- CTP + Reduced thioredoxin → dCTP + H2O + Oxidized thioredoxin in the cytoplasm. ribonucleoside-triphosphate reductase (CTP) (EC 1.17.4.2), encoded by HMPREF9212_RS00575. KEGG R02022; MetaNetX MNXR104076.
- ATP + Cytidine → ADP + CMP + H+ in the cytoplasm. ATPcytidine 5-Phosphotransferase (EC 2.7.1.213, 2.7.1.48), encoded by udk or HMPREF9212_RS01865. Rhea 24677; KEGG R00513; MetaNetX MNXR97041.
- Cytidine + GTP → CMP + GDP + H+ in the cytoplasm. cytidine kinase (GTP) (EC 2.7.1.213, 2.7.1.48), encoded by udk or HMPREF9212_RS01865. Rhea 28165; KEGG R00517; MetaNetX MNXR97042.
- Cytidine + ITP(3-) → CMP + H+ + IDP(3-) in the cytoplasm. ITPcytidine 5-phosphotransferase (EC 2.7.4.14), encoded by HMPREF9212_RS05460 or WP_006732790.1. MetaNetX MNXR73711.
- Cytidine + UTP → CMP + H+ + UDP in the cytoplasm. UTPcytidine 5-phosphotransferase (EC 2.7.1.48), encoded by HMPREF9212_RS01865 or udk. MetaNetX MNXR73672.
- ATP + CMP ⇌ ADP + CDP in the cytoplasm. Cytidylate Kinase (CMP) (EC 2.7.4.14, 2.7.4.25), encoded by WP_006732790.1 or HMPREF9212_RS05460. Rhea 11603; KEGG R00512; MetaNetX MNXR97047.
- CDP + Reduced thioredoxin → dCDP + H2O + Oxidized thioredoxin in the cytoplasm. Ribonucleoside-Diphosphate Reductase (CDP) (EC 1.17.4.1), encoded by unknown genes and HMPREF9212_RS00470. KEGG R02024; MetaNetX MNXR104064.
- ATP + dCMP ⇌ ADP + dCDP in the cytoplasm. Cytidylate Kinase (dCMP) (EC 2.7.4.13, 2.7.4.14, 2.7.4.25), encoded by WP_006732790.1 or HMPREF9212_RS05460. Rhea 25097; KEGG R01665; MetaNetX MNXR97053.
- ATP + 2-deoxyadenosine → ADP + dAMP(2-) + H+ in the cytoplasm. Deoxyadenosine Kinase (EC 2.7.1.145, 2.7.1.74, 2.7.1.76), encoded by (HMPREF9212_RS01105 or G6Z82_RS00165) and HMPREF9212_RS01105. Rhea 23455; KEGG R02089; MetaNetX MNXR97079.
- ATP + dAMP(2-) ⇌ ADP + dADP in the cytoplasm. ATP:AMP Phosphotransferase Ec:2.7.4.11, encoded by HMPREF9212_RS03800 or WP_006729430.1. MetaNetX MNXR68634.
- dATP + GMP ⇌ dADP + GDP in the cytoplasm. guanylate kinase (GMPdATP) (EC 2.7.4.8), encoded by WP_006732313.1 or HMPREF9212_RS01915 or HMPREF9212_RS06535 or WP_006732922.1. MetaNetX MNXR69139.
- ATP + Deoxyuridine → ADP + dUMP + H+ in the cytoplasm. Deoxyuridine Kinase (ATP:Deoxyuridine) (EC 2.7.1.145, 2.7.1.21), encoded by G6Z82_RS04365 or HMPREF9212_RS02235. Rhea 28209; KEGG R02099; MetaNetX MNXR97817.
- dUMP + 5,10-Methylenetetrahydrofolate → 7,8-Dihydrofolate + dTMP in the cytoplasm. Thymidylate Synthase (EC 2.1.1.45), encoded by WP_050775630.1 or HMPREF9212_RS06165. KEGG R02101; MetaNetX MNXR104889.
- ATP + dTMP → ADP + dTDP in the cytoplasm. DTMP Kinase (EC 2.7.4.12, 2.7.4.13, 2.7.4.9), encoded by HMPREF9212_RS03500 or WP_006732522.1. Rhea 13520; KEGG R02094; MetaNetX MNXR97804.
- ATP + dTDP ⇌ ADP + dTTP in the cytoplasm. Nucleoside-Diphosphate Kinase (ATP:dTDP) (EC 2.7.4.6), no gene assigned. Rhea 27685; KEGG R02093; MetaNetX MNXR101937.
- ATP + dUMP ⇌ ADP + dUDP in the cytoplasm. ATP:dUMP Phosphotransferase (EC 3.2.1.18), encoded by WP_006732922.1 or HMPREF9212_RS06535 or WP_006732313.1 or HMPREF9212_RS01915 or WP_006732522.1. MetaNetX MNXR70065.
- Guanosine + H2O → Guanine + D-ribose in the cytoplasm. Guanosine ribohydrolase (EC 3.2.2.1), encoded by HMPREF9212_RS05555. MetaNetX MNXR69180.
- H2O + Inosine → Hypoxanthine + D-ribose in the cytoplasm. Inosine hydrolase (EC 3.2.2.8), encoded by HMPREF9212_RS05555. MetaNetX MNXR69281.
- ATP + GDP ⇌ ADP + GTP in the cytoplasm. Nucleoside-Diphosphate Kinase (ATP:GDP) (EC 2.7.4.6), no gene assigned. Rhea 27689; KEGG R00330; MetaNetX MNXR96119.
- ATP + Nucleoside phosphate ⇌ ADP + Nucleoside diphosphate in the cytoplasm. ATP:nucleoside-phosphate phosphotransferase, encoded by WP_006732313.1 or HMPREF9212_RS01915 or HMPREF9212_RS06535 or WP_006732922.1.
- H2O + Guanosine 3,5-bis(diphosphate) → GDP + Diphosphate in the cytoplasm. guanosine-3,5-bis(diphosphate) 3-diphosphatase (EC 3.1.7.2), encoded by HMPREF9212_RS05420. MetaNetX MNXR69771.
- ADP + Reduced thioredoxin → dADP + H2O + Oxidized thioredoxin in the cytoplasm. Ribonucleoside-Diphosphate Reductase (ADP) (EC 1.17.4.1), encoded by HMPREF9212_RS00470 and unknown genes. KEGG R02017; MetaNetX MNXR104060.
- GDP + Reduced thioredoxin → dGDP + H2O + Oxidized thioredoxin in the cytoplasm. Ribonucleoside-Diphosphate Reductase (GDP) (EC 1.17.4.1), encoded by unknown gene and HMPREF9212_RS00470 and unknown gene. KEGG R02019; MetaNetX MNXR104062.
- ATP + dGMP ⇌ ADP + dGDP in the cytoplasm. Deoxyguanylate Kinase (dGMP:ATP) (EC 2.7.4.12, 2.7.4.13, 2.7.4.8), encoded by WP_006732313.1 or HMPREF9212_RS01915 or HMPREF9212_RS06535 or WP_006732922.1 or WP_006732313.1 or HMPREF9212_RS01915 or HMPREF9212_RS06535 or WP_006732922.1. Rhea 12700; KEGG R02090; MetaNetX MNXR97320.
- Reduced thioredoxin + UDP → dUDP + H2O + Oxidized thioredoxin in the cytoplasm. Ribonucleoside-Diphosphate Reductase (UDP) (EC 1.17.4.1), encoded by unknown gene and HMPREF9212_RS00470 and unknown gene. KEGG R02018; MetaNetX MNXR104066.
- ATP + Reduced thioredoxin → dATP + H2O + Oxidized thioredoxin in the cytoplasm. ribonucleoside-triphosphate reductase (ATP) (EC 1.17.4.2), encoded by HMPREF9212_RS00575. KEGG R02014; MetaNetX MNXR104070.
- GTP + Reduced thioredoxin → dGTP + H2O + Oxidized thioredoxin in the cytoplasm. ribonucleoside-triphosphate reductase (GTP) (EC 1.17.4.2), encoded by HMPREF9212_RS00575. KEGG R02020; MetaNetX MNXR104073.
- dGTP + H2O → Deoxyguanosine + triphosphate(5-) in the cytoplasm. Nucleoside triphosphate tripolyhydrolase (EC 3.1.5.1), encoded by HMPREF9212_RS06585. MetaNetX MNXR69563.
- ATP + Deoxyguanosine → ADP + dGMP + H+ in the cytoplasm. ATP:Deoxyguanosine 5-Phosphotransferase (EC 2.7.1.113), encoded by ((HMPREF9212_RS01105 or G6Z82_RS00165) and HMPREF9212_RS01105) or HMPREF9212_RS01105. MetaNetX MNXR1527.
- AMP + triphosphate(5-) ⇌ ADP + Diphosphate in the cytoplasm. adenylate kinase (Inorganic triphosphate) (EC 2.7.4.3), encoded by WP_006729430.1 or HMPREF9212_RS03800. MetaNetX MNXR480.
- Reduced thioredoxin + UTP → dUTP + H2O + Oxidized thioredoxin in the cytoplasm. ribonucleoside-triphosphate reductase (UTP) (EC 1.17.4.2), encoded by HMPREF9212_RS00575. KEGG R02023; MetaNetX MNXR104079.
- ATP + Thymidine → ADP + dTMP + H+ in the cytoplasm. Thymidine Kinase (ATP:Thymidine) (EC 2.7.1.145, 2.7.1.21), encoded by HMPREF9212_RS02235 or G6Z82_RS04365. KEGG R01567; MetaNetX MNXR104885.
- ATP + UMP ⇌ ADP + UDP in the cytoplasm. UMP Kinase (EC 2.7.4.14, 2.7.4.22, 2.7.4.4), encoded by HMPREF9212_RS03800 or WP_006729430.1 or WP_006732922.1 or HMPREF9212_RS06535 or HMPREF9212_RS01915 or WP_006732313.1. KEGG R00158; MetaNetX MNXR105118.
- H2O + xanthosine → D-ribose + Xanthine in the cytoplasm. Xanthosine hydrolase (EC 3.2.2.8), encoded by HMPREF9212_RS05555. MetaNetX MNXR70077.
- L-aspartate + GTP + IMP → N6-(1,2-Dicarboxyethyl)-AMP + GDP + 2 H+ + phosphate in the cytoplasm. Adenylosuccinate Synthase (EC 6.3.4.4), encoded by HMPREF9212_RS04055. Rhea 15756; KEGG R01135; MetaNetX MNXR95495.
- ATP + GMP ⇌ ADP + GDP in the cytoplasm. Guanylate Kinase (GMP:ATP) (EC 2.7.4.8), encoded by WP_006732922.1 or HMPREF9212_RS01915 or WP_006732313.1 or HMPREF9212_RS06535 or WP_006732922.1 or HMPREF9212_RS06535 or WP_006732313.1 or HMPREF9212_RS01915. Rhea 20783; KEGG R00332; MetaNetX MNXR100144.
- GMP + 2 H+ + NADPH → IMP + NADP+ + Ammonium in the cytoplasm. GMP Reductase (EC 1.7.1.7), encoded by HMPREF9212_RS04050. Rhea 17188; KEGG R01134; MetaNetX MNXR100382.
- H2O + IMP + NAD+ → H+ + NADH + Xanthosine 5-phosphate in the cytoplasm. IMP Dehydrogenase (EC 1.1.1.205), encoded by HMPREF9212_RS00050. Rhea 11711; KEGG R01130; MetaNetX MNXR100830.
- ATP + L-glutamine + H2O + Xanthosine 5-phosphate → AMP + L-glutamate + GMP + 2 H+ + Diphosphate in the cytoplasm. GMP Synthase (EC 6.3.5.2), encoded by HMPREF9212_RS02830. Rhea 11683; KEGG R01231; MetaNetX MNXR100384.

Genes: WP_006732426.1, WP_006729430.1, HMPREF9212_RS03800, HMPREF9212_RS04955, WP_006732719.1, WP_006730200.1, HMPREF9212_RS05745, WP_006732675.1, HMPREF9212_RS04750, WP_006730937.1, HMPREF9212_RS03115, HMPREF9212_RS04055, HMPREF9212_RS06570, udk, HMPREF9212_RS01865, HMPREF9212_RS05460, WP_006732790.1, HMPREF9212_RS01105, G6Z82_RS00165, WP_006732313.1, HMPREF9212_RS01915, HMPREF9212_RS06535, WP_006732922.1, HMPREF9212_RS03500, WP_006732522.1, G6Z82_RS04365, HMPREF9212_RS02235, HMPREF9212_RS04050, HMPREF9212_RS02830, HMPREF9212_RS05555, HMPREF9212_RS00050, HMPREF9212_RS06585, HMPREF9212_RS05420, HMPREF9212_RS00470, HMPREF9212_RS00575, WP_050775630.1, HMPREF9212_RS06165